One subsystem of Path2Models BMID000000142740, a genome-scale metabolic model of Bacillus thuringiensis serovar thuringiensis str. IS5056: 3 reactions and 5 genes.
The model assigns no subsystems; reactions are grouped by the KEGG pathway of their KEGG reaction, so a group may be only a fragment of its pathway. Arrows are two-way because the pipeline did not curate directions.

- H2O + dopamine + dioxygen <=> 3,4-dihydroxyphenylacetaldehyde + NH4(+) + hydrogen peroxide in the intracellular. 4-(2-Aminoethyl)-1,2-benzenediol:oxygen oxidoreductase(deaminating)(flavin-containing) (EC 1.4.3.21, 1.4.3.4, 1.4.3.6, 1.4.9.2), encoded by H175_ch1902 or H175_ch1997. KEGG R04300.
- H(+) + H2O + dioxygen + L-tyrosine zwitterion <=> H(+) + NH4(+) + 3-(4-hydroxyphenyl)pyruvate + hydrogen peroxide in the intracellular. L-Tyrosine:oxygen oxidoreductase (deaminating) (EC 1.4.3.2), encoded by H175_ch1463 or H175_ch1490 or H175_ch2992. KEGG R00729.
- 2-oxoglutarate + L-tyrosine zwitterion <=> 3-(4-hydroxyphenyl)pyruvate + L-glutamate in the intracellular. L-tyrosine:2-oxoglutarate aminotransferase (EC 2.6.1.1, 2.6.1.5, 2.6.1.57, 2.6.1.9), encoded by H175_ch1490 or H175_ch1463 or H175_ch2992. KEGG R00734.

Genes: H175_ch1902, H175_ch1997, H175_ch1490, H175_ch1463, H175_ch2992

Subsystem: Isoquinoline alkaloid biosynthesis